Lactobacillus brevis BSO 464 (Tjmoutinho/Lactobacillus): Pyrimidine metabolism
Organism: Levilactobacillus brevis BSO 464
44 reactions and 33 genes.
The model file names no subsystems; reactions are grouped by the subsystem or pathway that their identifiers have in BiGG, VMH, KEGG or MetaCyc, so a group may be only a fragment of its pathway.

- ATP + CMP + H+ <-> ADP + CDP in the cytosol. ATP:CMP phosphotransferase (EC 2.7.4.14, 2.7.4.25), encoded by 1334191_._3_._peg_._755.
- CDP + trdrd -> H2O + dCDP + trdox in the cytosol. 2'-Deoxycytidine diphosphate:oxidized-thioredoxin 2'-oxidoreductase (EC 1.17.4.1), encoded by 1334191_._3_._peg_._143 and 1334191_._3_._peg_._144 and 1334191_._3_._peg_._1863.
- ATP + dCDP <-> ADP + dCTP in the cytosol. ATP:dCDP phosphotransferase (EC 2.7.4.6), encoded by 1334191_._3_._peg_._862.
- 2 H2O + dCTP <-> PPi + NH3 + H+ + dUMP in the cytosol. dCTP aminohydrolase (dUMP-forming) (EC 3.5.4.30), encoded by 1334191_._3_._peg_._1666.
- ATP + Deoxyuridine <-> ADP + H+ + dUMP in the cytosol. ATP:deoxyuridine 5'-phosphotransferase (EC 2.7.1.21), encoded by 1334191_._3_._peg_._300.
- ATP + H+ + dUMP <-> ADP + dUDP in the cytosol. ATP:dUMP phosphotransferase (EC 2.7.4.4, 2.7.4.9), encoded by 1334191_._3_._peg_._561.
- ATP + dUDP <-> ADP + dUTP in the cytosol. ATP:dUDP phosphotransferase (EC 2.7.4.6), encoded by 1334191_._3_._peg_._862.
- H2O + dUTP -> PPi + 2 H+ + dUMP in the cytosol. dUTP nucleotidohydrolase (EC 3.6.1.19, 3.6.1.23), encoded by 1334191_._3_._peg_._116.
- 5-10-Methylenetetrahydrofolate + dUMP -> dTMP + Dihydrofolate in the cytosol. 5,10-Methylenetetrahydrofolate:dUMP C-methyltransferase (EC 2.1.1.45), encoded by 1334191_._3_._peg_._746.
- ATP + Thymidine <-> ADP + H+ + dTMP in the cytosol. ATP:thymidine 5'-phosphotransferase (EC 2.7.1.21), encoded by 1334191_._3_._peg_._300.
- ATP + H+ + dTMP <-> ADP + dTDP in the cytosol. ATP:dTMP phosphotransferase (EC 2.7.4.12, 2.7.4.13, 2.7.4.9), encoded by 1334191_._3_._peg_._152.
- ATP + dTDP <-> ADP + TTP in the cytosol. ATP:dTDP phosphotransferase (EC 2.7.4.6), encoded by 1334191_._3_._peg_._862.
- ATP + H+ + dCMP <-> ADP + dCDP in the cytosol. ATP:dCMP phosphotransferase (EC 2.7.4.14, 2.7.4.25), encoded by 1334191_._3_._peg_._755.
- NADPH + H+ + trdox <-> NADP + trdrd in the cytosol. NADPH:oxidized-thioredoxin oxidoreductase (EC 1.6.4.5, 1.8.1.9), encoded by 1334191_._3_._peg_._1322 or 1334191_._3_._peg_._193.
- UDP + trdrd -> H2O + dUDP + trdox in the cytosol. 2'-Deoxyuridine 5'-diphosphate:oxidized-thioredoxin 2'-oxidoreductase (EC 1.17.4.1), encoded by 1334191_._3_._peg_._143 and 1334191_._3_._peg_._144 and 1334191_._3_._peg_._1863.
- ATP + CDP <-> ADP + CTP in the cytosol. ATP:CDP phosphotransferase (EC 2.7.4.6), encoded by 1334191_._3_._peg_._862.
- ATP + NH3 + UTP <-> ADP + Phosphate + CTP + 2 H+ in the cytosol. UTP:ammonia ligase(ADP-forming) (EC 6.3.4.2), encoded by 1334191_._3_._peg_._1433.
- H2O + H+ + dCMP -> NH3 + dUMP in the cytosol. dCMP aminohydrolase (EC 3.5.4.12), encoded by 1334191_._3_._peg_._894.
- PRPP + Orotate -> PPi + H+ + Orotidylic acid in the cytosol. Orotidine-5'-phosphate:diphosphate phospho-alpha-D-ribosyl-transferase (EC 2.4.2.10), encoded by 1334191_._3_._peg_._2312.
- H+ + Orotidylic acid -> CO2 + UMP in the cytosol. orotidine-5'-phosphate carboxy-lyase (UMP-forming) (EC 4.1.1.23), encoded by 1334191_._3_._peg_._2313.
- GTP + Uridine <-> GDP + H+ + UMP in the cytosol. GTP:uridine 5'-phosphotransferase (EC 2.7.1.48), encoded by 1334191_._3_._peg_._521.
- ATP + H+ + UMP <-> ADP + UDP in the cytosol. ATP:UMP phosphotransferase (EC 2.7.4.14, 2.7.4.22, 2.7.4.4), encoded by 1334191_._3_._peg_._1176 or 1334191_._3_._peg_._561.
- ATP + Uridine <-> ADP + H+ + UMP in the cytosol. ATP:uridine 5'-phosphotransferase (EC 2.7.1.48), encoded by 1334191_._3_._peg_._521.
- ITP + Uridine <-> H+ + IDP + UMP in the cytosol. ITP:uridine 5'-phosphotransferase (EC 2.7.1.48), encoded by 1334191_._3_._peg_._521.
- ITP + Cytidine <-> CMP + H+ + IDP in the cytosol. ITP:cytidine 5'-phosphotransferase (EC 2.7.1.48), encoded by 1334191_._3_._peg_._755.
- GTP + Cytidine <-> GDP + CMP + H+ in the cytosol. GTP:cytidine 5'-phosphotransferase (EC 2.7.1.-, 2.7.1.48), encoded by 1334191_._3_._peg_._521.
- H2O + 2',3'-Cyclic CMP -> H+ + 3'-CMP in the cytosol. 2',3'-Cyclic CMP 3'-nucleotidohydrolase (EC 3.1.4.16), encoded by 1334191_._3_._peg_._2204.
- H2O + 2',3'-Cyclic UMP -> H+ + 3'-UMP in the cytosol. 2',3'-Cyclic UMP 3'-nucleotidohydrolase (EC 3.1.4.16), encoded by 1334191_._3_._peg_._2204.
- H2O + H+ + 5-Methylcytosine -> NH3 + Thymine in the cytosol. 5-Methylcytosine aminohydrolase (EC 3.5.4.1), encoded by 1334191_._3_._peg_._1950.
- H2O + UppppU -> UTP + H+ + UMP in the cytosol. P1,P4-bis(5'-uridyl)-tetraphosphate uridylohydrolase (EC 3.6.1.17), encoded by 1334191_._3_._peg_._662.
- H2O + ATP + L-Glutamine + UTP -> ADP + Phosphate + L-Glutamate + CTP + 2 H+ in the cytosol. UTP:L-glutamine amido-ligase (ADP-forming) (EC 6.3.4.2), encoded by 1334191_._3_._peg_._1433.
- UTP + Cytidine <-> UDP + CMP + H+ in the cytosol. UTP:cytidine 5'-phosphotransferase (EC 2.7.1.48), encoded by 1334191_._3_._peg_._521.
- ATP + UDP <-> ADP + UTP in the cytosol. ATP:UDP phosphotransferase (EC 2.7.4.6), encoded by 1334191_._3_._peg_._862.
- H2O + 2 ATP + L-Glutamine + H2CO3 -> 2 ADP + Phosphate + L-Glutamate + 2 H+ + Carbamoylphosphate in the cytosol. hydrogen-carbonate:L-glutamine amido-ligase (ADP-forming, carbamate-phosphorylating) (EC 6.3.5.5), encoded by 1334191_._3_._peg_._677 and 1334191_._3_._peg_._678.
- L-Aspartate + Carbamoylphosphate -> Phosphate + H+ + N-Carbamoyl-L-aspartate in the cytosol. Carbamoyl-phosphate:L-aspartate carbamoyltransferase (EC 2.1.3.2), encoded by 1334191_._3_._peg_._2279.
- ATP + Cytidine <-> ADP + CMP + H+ in the cytosol. ATP:cytidine 5'-phosphotransferase (EC 2.7.1.-, 2.7.1.213, 2.7.1.48), encoded by 1334191_._3_._peg_._521.
- H2O + H+ + Deoxycytidine -> NH3 + Deoxyuridine in the cytosol. Deoxycytidine aminohydrolase (EC 3.5.4.14, 3.5.4.5), encoded by 1334191_._3_._peg_._1666 or 1334191_._3_._peg_._551.
- Phosphate + Deoxyuridine <-> Uracil + deoxyribose-1-phosphate in the cytosol. deoxyuridine:orthophosphate 2-deoxy-D-ribosyltransferase (EC 2.4.2.1, 2.4.2.23, 2.4.2.3), encoded by 1334191_._3_._peg_._1089 or 1334191_._3_._peg_._1087.
- Uracil + ribose-5-phosphate -> H2O + Pseudouridine 5'-phosphate in the cytosol. uracil hydro-lyase (adding D-ribose 5-phosphate;pseudouridine-5'-phosphate-forming) (EC 3.2.-.-, 4.2.1.70), encoded by (1334191_._3_._peg_._466 or 1334191_._3_._peg_._760) and 1334191_._3_._peg_._675.
- Uracil + PRPP -> PPi + H+ + UMP in the cytosol. UMP:diphosphate phospho-alpha-D-ribosyltransferase (EC 2.4.2.9), encoded by 1334191_._3_._peg_._308 and 1334191_._3_._peg_._676.
- Phosphate + Uridine <-> Uracil + Ribose 1-phosphate in the cytosol. Uridine:phosphate alpha-D-ribosyltransferase (EC 2.4.2.2, 2.4.2.3), encoded by 1334191_._3_._peg_._1087.
- Phosphate + Cytidine <-> Cytosine + Ribose 1-phosphate in the cytosol. Cytidine:orthophosphate alpha-D-ribosyltransferase (EC 2.4.2.2), encoded by 1334191_._3_._peg_._1087.
- H2O + H+ + Cytosine -> NH3 + Uracil in the cytosol. Cytosine aminohydrolase (EC 3.5.4.1), encoded by 1334191_._3_._peg_._1950.
- H2O + H+ + Cytidine -> NH3 + Uridine in the cytosol. Cytidine aminohydrolase (EC 3.5.4.5), encoded by 1334191_._3_._peg_._1666 or 1334191_._3_._peg_._551.

Genes: 1334191_._3_._peg_._755, 1334191_._3_._peg_._862, 1334191_._3_._peg_._2313, 1334191_._3_._peg_._1950, 1334191_._3_._peg_._894, 1334191_._3_._peg_._2312, 1334191_._3_._peg_._521, 1334191_._3_._peg_._2204, 1334191_._3_._peg_._300, 1334191_._3_._peg_._466, 1334191_._3_._peg_._760, 1334191_._3_._peg_._675, 1334191_._3_._peg_._308, 1334191_._3_._peg_._676, 1334191_._3_._peg_._1433, 1334191_._3_._peg_._2279, 1334191_._3_._peg_._662, 1334191_._3_._peg_._677, 1334191_._3_._peg_._678, 1334191_._3_._peg_._1666, 1334191_._3_._peg_._1087, 1334191_._3_._peg_._561, 1334191_._3_._peg_._551, 1334191_._3_._peg_._143, 1334191_._3_._peg_._144, 1334191_._3_._peg_._1863, 1334191_._3_._peg_._1176, 1334191_._3_._peg_._1089, 1334191_._3_._peg_._116, 1334191_._3_._peg_._152, 1334191_._3_._peg_._1322, 1334191_._3_._peg_._193, 1334191_._3_._peg_._746